Model Exported from COBRA Toolbox (aitorres2/Analysis-of-Metabolic-Interactions-in-a-Synthetic-Consortium-Including-Butyrogenic-Gut-Microbes): purine metabolism
Organism: Bifidobacterium animalis
3 reactions and 1 gene.

reaction | equation | compartment | EC | gene rule | PMID
GDPDPKE | ATP + GTP + 6 H+ -> AMP + PppGpp | cytosol | - | - | -
GDTPR | H2O + PppGpp -> 8 H+ + Phosphate + Guanosine 3',5'-bis(diphosphate) | cytosol | - | RVCYZ000590 | -
ANTDR | ATP + Reduced FMN -> DATP + FMN + H2O | cytosol | - | - | -